Thiamine metabolism in Campylobacter jejuni jejuni NCTC 11168
Subsystem of AGORA 1.03 Campylobacter jejuni jejuni NCTC 11168, a genome-scale metabolic model of Campylobacter jejuni jejuni NCTC 11168. It holds 10 reactions and 9 genes.

- 5-amino-1-(5-phospho-D-ribosyl)imidazole + Water => 4-Amino-5-hydroxymethyl-2-methylpyrimidine + glycolaldehyde + 0.5 O2 + hydrogenphosphate in the cytosol. 4-amino-5-hydroxymethyl-2-methylpyrimidine synthetase, no gene assigned.
- 4-Amino-5-hydroxymethyl-2-methylpyrimidine + ATP => 4-Amino-2-methyl-5-phosphomethylpyrimidine + ADP + proton in the cytosol. hydroxymethylpyrimidine kinase (ATP) (EC 2.7.1.49), no gene assigned.
- 4-Amino-2-methyl-5-phosphomethylpyrimidine + ATP => 2-Methyl-4-amino-5-hydroxymethylpyrimidine diphosphate + ADP in the cytosol. phosphomethylpyrimidine kinase (EC 2.7.4.7), no gene assigned.
- 2-Methyl-4-amino-5-hydroxymethylpyrimidine diphosphate + 4-Methyl-5-(2-phosphoethyl)-thiazole + proton => Diphosphate + Thiamin monophosphate in the cytosol. thiamine-phosphate diphosphorylase (EC 2.5.1.3), encoded by 192222.29.peg.1017 or 192222.29.peg.1054.
- ATP + Thiamin monophosphate => ADP + Thiamine diphosphate in the cytosol. thiamine-phosphate kinase (EC 2.7.4.16), encoded by 192222.29.peg.1427.
- 5-amino-1-(5-phospho-D-ribosyl)imidazole + Water + Nicotinamide adenine dinucleotide => 4-Amino-2-methyl-5-phosphomethylpyrimidine + 2 Formate + 3 proton + Nicotinamide adenine dinucleotide - reduced in the cytosol. 4-amino-2-methyl-5-phosphomethylpyrimidine synthetase, no gene assigned.
- ATP + L-cysteine + 1-deoxy-D-xylulose 5-phosphate + L-tyrosine => 4-Hydroxy-benzyl alcohol + 4-Methyl-5-(2-phosphoethyl)-thiazole + L-alanine + AMP + carbon dioxide + Water + proton + Diphosphate in the cytosol. thiazole phosphate synthesis, encoded by 192222.29.peg.1020 and 192222.29.peg.1019 and (192222.29.peg.773 or 192222.29.peg.231) and 192222.29.peg.1018 and 192222.29.peg.1021.
- ATP + Thiamin => ADP + proton + Thiamin monophosphate in the cytosol. thiamine kinase (EC 2.7.1.89), no gene assigned.
- Water + Thiamin => 4-Amino-5-hydroxymethyl-2-methylpyrimidine + 4-Methyl-5-(2-hydroxyethyl)-thiazole + proton in the cytosol. thiaminase (EC 3.5.99.2), no gene assigned.
- 4-Methyl-5-(2-hydroxyethyl)-thiazole + ATP => 4-Methyl-5-(2-phosphoethyl)-thiazole + ADP + proton in the cytosol. hydroxyethylthiazole kinase (EC 2.7.1.50), no gene assigned.